Biosynthesis of cofactors - Paracoccus yeei (part 1 of 2)
KEGG pathway pye01240
Organism: Paracoccus yeei (Prokaryotes > Bacteria > Alphaproteobacteria > Paracoccus)
Projected from a reference pathway through KEGG orthologs, so not all of it need apply to this organism.
Class: Pathway map

## Cobalamin biosynthesis, aerobic, uroporphyrinogen III => precorrin 2 => cobyrinate a,c-diamide (module M00925, complete in this genome)
1) Uroporphyrinogen III => Precorrin 2. 2 S-Adenosyl-L-methionine + Uroporphyrinogen III <=> 2 S-Adenosyl-L-homocysteine + Precorrin 2 (R03194, EC 2.1.1.107). Catalysed by uroporphyrin-III C-methyltransferase: cobA (A6J80_11770).
2) Precorrin 2 => Precorrin 3A. S-Adenosyl-L-methionine + Precorrin 2 <=> S-Adenosyl-L-homocysteine + Precorrin 3A + H+ (R03948, EC 2.1.1.130). Catalysed by precorrin-2/cobalt-factor-2 C20-methyltransferase: A6J80_00315.
3) Precorrin 3A => Precorrin 3B. Precorrin 3A + Oxygen + NADH + H+ <=> Precorrin 3B + NAD+ + H2O (R05217, EC 1.14.13.83). Catalysed by precorrin-3B synthase: A6J80_00325.
4) Precorrin 3B => Precorrin 4. S-Adenosyl-L-methionine + Precorrin 3B <=> S-Adenosyl-L-homocysteine + Precorrin 4 (R05180, EC 2.1.1.131). Catalysed by precorrin-3B C17-methyltransferase / cobalt-factor III methyltransferase: cobJ (A6J80_00310).
5) Precorrin 4 => Precorrin 5. S-Adenosyl-L-methionine + Precorrin 4 <=> S-Adenosyl-L-homocysteine + Precorrin 5 (R05181, EC 2.1.1.133). Catalysed by precorrin-4/cobalt-precorrin-4 C11-methyltransferase: cobM (A6J80_00290).
6) Precorrin 5 => Precorrin 6X. Precorrin 6X + Acetate + S-Adenosyl-L-homocysteine <=> Precorrin 5 + S-Adenosyl-L-methionine + H2O (R05219, EC 2.1.1.152). Catalysed by precorrin-6A synthase: A6J80_00280.
7) Precorrin 6X => Precorrin 6Y. Precorrin 6Y + NADP+ <=> Precorrin 6X + NADPH + H+ (R05150, EC 1.3.1.54). Catalysed by precorrin-6A/cobalt-precorrin-6A reductase: A6J80_00305.
8) Precorrin 6Y => Precorrin 8X. 2 S-Adenosyl-L-methionine + Precorrin 6Y <=> 2 S-Adenosyl-L-homocysteine + Precorrin 8X + CO2 (R05149, EC 2.1.1.132). Catalysed by precorrin-6B C5,15-methyltransferase / cobalt-precorrin-6B C5,C15-methyltransferase: A6J80_00300.
9) Precorrin 8X <=> Hydrogenobyrinate (R05177, EC 5.4.99.61). Catalysed by precorrin-8X/cobalt-precorrin-8 methylmutase: A6J80_00320.
10) Hydrogenobyrinate => Hydrogenobyrinate a,c diamide. Hydrogenobyrinate + 2 L-Glutamine + 2 ATP + 2 H2O <=> Hydrogenobyrinate a,c diamide + 2 Orthophosphate + 2 L-Glutamate + 2 ADP (R05224, EC 6.3.5.9). Catalysed by cobyrinic acid a,c-diamide synthase: A6J80_00285.
11) Hydrogenobyrinate a,c diamide => Cob(II)yrinate a,c diamide. Hydrogenobyrinate a,c diamide + Cobalt ion + ATP + H2O <=> Cob(II)yrinate a,c diamide + Orthophosphate + ADP + H+ (R05227, EC 6.6.1.2). Catalysed by cobaltochelatase CobN: A6J80_00330; cobaltochelatase CobS: cobS (A6J80_06165); cobaltochelatase CobT: cobT (A6J80_06190).

## Cobalamin biosynthesis, cobyrinate a,c-diamide => cobalamin (module M00122, complete in this genome)
1) Cob(II)yrinate a,c diamide => Adenosyl cobyrinate a,c diamide. 2 ATP + 2 Cob(II)yrinate a,c diamide + [Reduced NADPH---hemoprotein reductase] <=> 2 Triphosphate + 2 Adenosyl cobyrinate a,c diamide + [Oxidized NADPH---hemoprotein reductase] (R12184, EC 2.5.1.17). Catalysed by cob(I)alamin adenosyltransferase: A6J80_11805; cob(I)alamin adenosyltransferase: cobO (A6J80_00345).
2) Adenosyl cobyrinate a,c diamide => Adenosyl cobyrinate hexaamide. Adenosyl cobyrinate a,c diamide + 4 L-Glutamine + 4 ATP + 4 H2O <=> Adenosyl cobyrinate hexaamide + 4 L-Glutamate + 4 Orthophosphate + 4 ADP (R05225, EC 6.3.5.10). Catalysed by adenosylcobyric acid synthase: A6J80_04320.
3) Adenosyl cobyrinate hexaamide => Adenosyl cobinamide. ATP + Adenosyl cobyrinate hexaamide + (R)-1-Aminopropan-2-ol <=> ADP + Orthophosphate + Adenosyl cobinamide (R07302, EC 6.3.1.10). Catalysed by cobalamin biosynthesis protein CobC: A6J80_06230; adenosylcobinamide-phosphate synthase: cobD (A6J80_18335).
4) Adenosyl cobinamide => Adenosyl cobinamide phosphate. Adenosyl cobinamide + ATP <=> Adenosyl cobinamide phosphate + ADP (R05221, EC 2.7.1.156). Catalysed by adenosylcobinamide kinase / adenosylcobinamide-phosphate guanylyltransferase: A6J80_20080. Alternatively: Adenosyl cobinamide + GTP <=> Adenosyl cobinamide phosphate + GDP (R06558, EC 2.7.1.156). Catalysed by adenosylcobinamide kinase / adenosylcobinamide-phosphate guanylyltransferase: A6J80_20080.
- Alternative to steps 3-4: Adenosyl cobyrinate hexaamide => Adenosyl cobinamide phosphate. Adenosyl cobyrinate hexaamide + D-1-Aminopropan-2-ol O-phosphate + ATP <=> Adenosyl cobinamide phosphate + ADP + Orthophosphate (R06529, EC 6.3.1.10). Catalysed by cobalamin biosynthesis protein CobC: A6J80_06230; adenosylcobinamide-phosphate synthase: cobD.
5) Adenosyl cobinamide phosphate => Adenosine-GDP-cobinamide. Adenosyl cobinamide phosphate + GTP <=> Adenosine-GDP-cobinamide + Diphosphate (R05222, EC 2.7.7.62). Catalysed by adenosylcobinamide kinase / adenosylcobinamide-phosphate guanylyltransferase: A6J80_20080.
6) New starting compound: Dimethylbenzimidazole => N1-(5-Phospho-alpha-D-ribosyl)-5,6-dimethylbenzimidazole. Nicotinate D-ribonucleotide + Dimethylbenzimidazole <=> Nicotinate + N1-(5-Phospho-alpha-D-ribosyl)-5,6-dimethylbenzimidazole + H+ (R04148, EC 2.4.2.21). Catalysed by nicotinate-nucleotide--dimethylbenzimidazole phosphoribosyltransferase: cobT (A6J80_20075).
7) N1-(5-Phospho-alpha-D-ribosyl)-5,6-dimethylbenzimidazole => alpha-Ribazole. N1-(5-Phospho-alpha-D-ribosyl)-5,6-dimethylbenzimidazole + H2O <=> alpha-Ribazole + Orthophosphate (R04594, EC 3.1.3.73). Catalysed by alpha-ribazole phosphatase: A6J80_18340.
8) Adenosine-GDP-cobinamide + alpha-Ribazole => Cobamide coenzyme. Cobamide coenzyme + GMP <=> Adenosine-GDP-cobinamide + alpha-Ribazole (R05223, EC 2.7.8.26). Catalysed by adenosylcobinamide-GDP ribazoletransferase: cobS (A6J80_20070).

## Tetrahydrofolate biosynthesis, GTP => THF (module M00126, complete in this genome)
1) GTP => Formamidopyrimidine nucleoside triphosphate. GTP + H2O <=> Formamidopyrimidine nucleoside triphosphate (R00428, EC 3.5.4.16). Catalysed by GTP cyclohydrolase IB: A6J80_14370.
2) Formamidopyrimidine nucleoside triphosphate => 2,5-Diaminopyrimidine nucleoside triphosphate. Formamidopyrimidine nucleoside triphosphate + H2O <=> 2,5-Diaminopyrimidine nucleoside triphosphate + Formate (R05046, EC 3.5.4.16). Catalysed by GTP cyclohydrolase IB: A6J80_14370.
3) 2,5-Diaminopyrimidine nucleoside triphosphate <=> 2,5-Diamino-6-(5'-triphosphoryl-3',4'-trihydroxy-2'-oxopentyl)-amino-4-oxopyrimidine (R05048, EC 3.5.4.16). Catalysed by GTP cyclohydrolase IB: A6J80_14370.
4) 2,5-Diamino-6-(5'-triphosphoryl-3',4'-trihydroxy-2'-oxopentyl)-amino-4-oxopyrimidine => 7,8-Dihydroneopterin 3'-triphosphate. 7,8-Dihydroneopterin 3'-triphosphate + H2O <=> 2,5-Diamino-6-(5'-triphosphoryl-3',4'-trihydroxy-2'-oxopentyl)-amino-4-oxopyrimidine (R04639, EC 3.5.4.16). Catalysed by GTP cyclohydrolase IB: A6J80_14370.
5) 7,8-Dihydroneopterin 3'-triphosphate => Dihydroneopterin phosphate. Reaction R04638. No gene is listed for this step.
6) Dihydroneopterin phosphate => 7,8-Dihydroneopterin. Reaction R04621. No gene is listed for this step.
- Alternative to steps 5-6: 7,8-Dihydroneopterin 3'-triphosphate => 7,8-Dihydroneopterin. 7,8-Dihydroneopterin 3'-triphosphate + 3 H2O <=> 7,8-Dihydroneopterin + 3 Orthophosphate (R04620, EC 3.1.3.1). Catalysed by alkaline phosphatase: A6J80_14810.
7) 7,8-Dihydroneopterin => 6-(Hydroxymethyl)-7,8-dihydropterin. 7,8-Dihydroneopterin <=> Glycolaldehyde + 6-(Hydroxymethyl)-7,8-dihydropterin (R03504, EC 4.1.2.25). Catalysed by 7,8-dihydroneopterin aldolase/epimerase/oxygenase: A6J80_13185.
8) 6-(Hydroxymethyl)-7,8-dihydropterin => 6-Hydroxymethyl-7,8-dihydropterin diphosphate. ATP + 6-(Hydroxymethyl)-7,8-dihydropterin <=> AMP + 6-Hydroxymethyl-7,8-dihydropterin diphosphate (R03503, EC 2.7.6.3). Catalysed by 2-amino-4-hydroxy-6-hydroxymethyldihydropteridine diphosphokinase: folK (A6J80_04055).
9) From the product of step 7: 6-(Hydroxymethyl)-7,8-dihydropterin => Dihydropteroate. 6-(Hydroxymethyl)-7,8-dihydropterin + 4-Aminobenzoate <=> Dihydropteroate + H2O (R03066, EC 2.5.1.15). Catalysed by dihydropteroate synthase: folP (A6J80_13190).
10) From the product of step 8: 6-Hydroxymethyl-7,8-dihydropterin diphosphate => Dihydropteroate. 6-Hydroxymethyl-7,8-dihydropterin diphosphate + 4-Aminobenzoate <=> Diphosphate + Dihydropteroate (R03067, EC 2.5.1.15). Catalysed by dihydropteroate synthase: folP.
11) Dihydropteroate => Dihydrofolate. ATP + Dihydropteroate + L-Glutamate <=> ADP + Orthophosphate + Dihydrofolate (R02237, EC 6.3.2.12, 6.3.2.17). Catalysed by dihydrofolate synthase / folylpolyglutamate synthase: A6J80_13615.
12) Dihydrofolate <=> Tetrahydrofolate. Tetrahydrofolate + NAD+ <=> Dihydrofolate + NADH + H+ (R00936, EC 1.5.1.3). Catalysed by dihydrofolate reductase: A6J80_15765. Alternatively: Tetrahydrofolate + NADP+ <=> Dihydrofolate + NADPH + H+ (R00939, EC 1.5.1.3). Catalysed by dihydrofolate reductase: A6J80_15765.

## Pyrimidine ribonucleotide biosynthesis, UMP => UDP/UTP,CDP/CTP (module M00052, complete in this genome)
1) UMP <=> UDP. ATP + UMP <=> ADP + UDP (R00158, EC 2.7.4.22). Catalysed by uridylate kinase: A6J80_18605.
2) UDP <=> UTP. ATP + UDP <=> ADP + UTP (R00156, EC 2.7.4.6). Catalysed by nucleoside-diphosphate kinase: A6J80_05245.
3) UTP => CTP. ATP + UTP + Ammonia <=> ADP + Orthophosphate + CTP (R00571, EC 6.3.4.2). Catalysed by CTP synthase: A6J80_04330. Alternatively: ATP + UTP + L-Glutamine + H2O <=> ADP + Orthophosphate + CTP + L-Glutamate (R00573, EC 6.3.4.2). Catalysed by CTP synthase: A6J80_04330.
4) CTP <=> CDP. ATP + CDP <=> ADP + CTP (R00570, EC 2.7.4.6). Catalysed by nucleoside-diphosphate kinase: A6J80_05245.

## NAD biosynthesis, aspartate => quinolinate => NAD (module M00115, complete in this genome)
1) L-Aspartate => Iminoaspartate. L-Aspartate + Oxygen <=> Iminoaspartate + Hydrogen peroxide (R00481, EC 1.4.3.16). Catalysed by L-aspartate oxidase: A6J80_21935.
2) Iminoaspartate => Quinolinate. Quinolinate + 2 H2O + Orthophosphate <=> Iminoaspartate + Glycerone phosphate (R04292, EC 2.5.1.72). Catalysed by quinolinate synthase: A6J80_21940.
3) Quinolinate => Nicotinate D-ribonucleotide. Nicotinate D-ribonucleotide + Diphosphate + CO2 <=> Quinolinate + 5-Phospho-alpha-D-ribose 1-diphosphate (R03348, EC 2.4.2.19). Catalysed by nicotinate-nucleotide pyrophosphorylase (carboxylating): nadC (A6J80_21930).
4) Nicotinate D-ribonucleotide => Deamino-NAD+. ATP + Nicotinate D-ribonucleotide <=> Diphosphate + Deamino-NAD+ (R03005, EC 2.7.7.18). Catalysed by nicotinate-nucleotide adenylyltransferase: A6J80_20125.
5) Deamino-NAD+ => NAD+. ATP + Deamino-NAD+ + Ammonia <=> AMP + Diphosphate + NAD+ (R00189, EC 6.3.1.5). Catalysed by NAD+ synthase: A6J80_07565, nadE (A6J80_09125).

## Coenzyme A biosynthesis, pantothenate => CoA (module M00120, complete in this genome)
1) Pantothenate => D-4'-Phosphopantothenate. ATP + Pantothenate <=> ADP + D-4'-Phosphopantothenate (R03018, EC 2.7.1.33). Catalysed by type III pantothenate kinase: A6J80_15550.
2) D-4'-Phosphopantothenate => (R)-4'-Phosphopantothenoyl-L-cysteine. CTP + D-4'-Phosphopantothenate + L-Cysteine <=> CMP + Diphosphate + (R)-4'-Phosphopantothenoyl-L-cysteine (R04231, EC 6.3.2.5). Catalysed by phosphopantothenoylcysteine decarboxylase / phosphopantothenate---cysteine ligase: coaBC (A6J80_03665).
3) (R)-4'-Phosphopantothenoyl-L-cysteine => Pantetheine 4'-phosphate. (R)-4'-Phosphopantothenoyl-L-cysteine <=> Pantetheine 4'-phosphate + CO2 (R03269, EC 4.1.1.36). Catalysed by phosphopantothenoylcysteine decarboxylase / phosphopantothenate---cysteine ligase: coaBC.
4) Pantetheine 4'-phosphate => Dephospho-CoA. ATP + Pantetheine 4'-phosphate <=> Diphosphate + Dephospho-CoA (R03035, EC 2.7.7.3). Catalysed by pantetheine-phosphate adenylyltransferase: A6J80_04520.
5) Dephospho-CoA => CoA. ATP + Dephospho-CoA <=> ADP + CoA (R00130, EC 2.7.1.24). Catalysed by dephospho-CoA kinase: coaE (A6J80_09585).

## Molybdenum cofactor biosynthesis, GTP => molybdenum cofactor (module M00880, complete in this genome)
1) GTP => (8S)-3',8-Cyclo-7,8-dihydroguanosine 5'-triphosphate. GTP + S-Adenosyl-L-methionine + Reduced acceptor <=> (8S)-3',8-Cyclo-7,8-dihydroguanosine 5'-triphosphate + 5'-Deoxyadenosine + L-Methionine + Acceptor (R09394, EC 4.1.99.22). Catalysed by GTP 3',8-cyclase: A6J80_15425.
2) (8S)-3',8-Cyclo-7,8-dihydroguanosine 5'-triphosphate => Precursor Z. (8S)-3',8-Cyclo-7,8-dihydroguanosine 5'-triphosphate + H2O <=> Precursor Z + Diphosphate (R11372, EC 4.6.1.17). Catalysed by cyclic pyranopterin monophosphate synthase: moaC (A6J80_15170).
3) Precursor Z => Molybdopterin. Precursor Z + 2 Thiocarboxy-[sulfur-carrier protein] <=> Molybdopterin + 2 Sulfur-carrier protein (R09395, EC 2.8.1.12). Catalysed by molybdopterin synthase catalytic subunit: A6J80_11995.
4) Molybdopterin => Adenylated molybdopterin. ATP + Molybdopterin <=> Diphosphate + Adenylated molybdopterin (R09726, EC 2.7.7.75). Catalysed by molybdopterin adenylyltransferase: A6J80_06535.
5) Adenylated molybdopterin => Molybdoenzyme molybdenum cofactor. Adenylated molybdopterin + Molybdate <=> Molybdoenzyme molybdenum cofactor + AMP + H2O (R09735, EC 2.10.1.1). Catalysed by molybdopterin molybdotransferase: A6J80_15165.

## Adenine ribonucleotide biosynthesis, IMP => ADP,ATP (module M00049, complete in this genome)
1) IMP => N6-(1,2-Dicarboxyethyl)-AMP. GTP + IMP + L-Aspartate <=> GDP + Orthophosphate + N6-(1,2-Dicarboxyethyl)-AMP (R01135, EC 6.3.4.4). Catalysed by adenylosuccinate synthase: A6J80_14885.
2) N6-(1,2-Dicarboxyethyl)-AMP => AMP. N6-(1,2-Dicarboxyethyl)-AMP <=> Fumarate + AMP (R01083, EC 4.3.2.2). Catalysed by adenylosuccinate lyase: A6J80_04400.
3) AMP => ADP. ATP + AMP <=> 2 ADP (R00127, EC 2.7.4.3). Catalysed by adenylate kinase: A6J80_07925.
4) ADP => ATP. ATP + NDP <=> ADP + Nucleoside triphosphate (R00331, EC 2.7.4.6). Catalysed by nucleoside-diphosphate kinase: A6J80_05245.

## C1-unit interconversion, prokaryotes (module M00140, complete in this genome)
1) Tetrahydrofolate => 5,10-Methylenetetrahydrofolate. 5,10-Methylenetetrahydrofolate + Glycine + H2O <=> Tetrahydrofolate + L-Serine (R00945, EC 2.1.2.1). Catalysed by glycine hydroxymethyltransferase: glyA (A6J80_15705).
2) 5,10-Methylenetetrahydrofolate <=> 5,10-Methenyltetrahydrofolate. 5,10-Methylenetetrahydrofolate + NADP+ <=> 5,10-Methenyltetrahydrofolate + NADPH (R01220, EC 1.5.1.5). Catalysed by methylenetetrahydrofolate dehydrogenase (NADP+) / methenyltetrahydrofolate cyclohydrolase: A6J80_01635, A6J80_11455.
3) 5,10-Methenyltetrahydrofolate <=> 10-Formyltetrahydrofolate. 5,10-Methenyltetrahydrofolate + H2O <=> 10-Formyltetrahydrofolate + H+ (R01655, EC 3.5.4.9). Catalysed by methylenetetrahydrofolate dehydrogenase (NADP+) / methenyltetrahydrofolate cyclohydrolase: A6J80_01635, A6J80_11455.
4) 10-Formyltetrahydrofolate => Tetrahydrofolate. Tetrahydrofolate + Formate + ATP <=> ADP + Orthophosphate + 10-Formyltetrahydrofolate (R00943, EC 6.3.4.3). Catalysed by formate--tetrahydrofolate ligase: A6J80_20130.

## Lipoic acid biosynthesis, plants and bacteria, octanoyl-ACP => dihydrolipoyl-E2/H (module M00881, complete in this genome)
1) Octanoyl-[acp] => [Lipoyl-carrier protein E2]-N6-octanoyl-L-lysine. Octanoyl-[acp] + Lipoyl-carrier protein E2 <=> [Lipoyl-carrier protein E2]-N6-octanoyl-L-lysine + Acyl-carrier protein (R12427, EC 2.3.1.181). Catalysed by lipoyl(octanoyl) transferase: A6J80_15090.
2) [Lipoyl-carrier protein E2]-N6-octanoyl-L-lysine => Enzyme N6-(dihydrolipoyl)lysine. [Lipoyl-carrier protein E2]-N6-octanoyl-L-lysine + [Fe-S] cluster scaffold protein carrying a [4Fe-4S]2+ cluster + 2 S-Adenosyl-L-methionine + 2 Reduced [2Fe-2S] ferredoxin + 8 H+ <=> Enzyme N6-(dihydrolipoyl)lysine + [Fe-S] cluster scaffold protein + 2 Hydrogen sulfide + 4 Fe2+ + 2 L-Methionine + 2 5'-Deoxyadenosine + 2 Oxidized [2Fe-2S] ferredoxin (R12423, EC 2.8.1.8). Catalysed by lipoyl synthase: lipA (A6J80_20525).
3) From the substrate of step 1: Octanoyl-[acp] => [Glycine cleavage system H]-N6-octanoyl-L-lysine. Octanoyl-[acp] + Glycine cleavage system H <=> [Glycine cleavage system H]-N6-octanoyl-L-lysine + Acyl-carrier protein (R12428, EC 2.3.1.181). Catalysed by lipoyl(octanoyl) transferase: A6J80_15090.
4) [Glycine cleavage system H]-N6-octanoyl-L-lysine => Dihydrolipoylprotein. [Glycine cleavage system H]-N6-octanoyl-L-lysine + [Fe-S] cluster scaffold protein carrying a [4Fe-4S]2+ cluster + 2 S-Adenosyl-L-methionine + 2 Reduced [2Fe-2S] ferredoxin + 8 H+ <=> Dihydrolipoylprotein + [Fe-S] cluster scaffold protein + 2 Hydrogen sulfide + 4 Fe2+ + 2 L-Methionine + 2 5'-Deoxyadenosine + 2 Oxidized [2Fe-2S] ferredoxin (R12424, EC 2.8.1.8). Catalysed by lipoyl synthase: lipA.

## Glutathione biosynthesis, glutamate => glutathione (module M00118, complete in this genome)
1) L-Glutamate => gamma-L-Glutamyl-L-cysteine. ATP + L-Glutamate + L-Cysteine <=> ADP + Orthophosphate + gamma-L-Glutamyl-L-cysteine (R00894, EC 6.3.2.2). Catalysed by glutamate---cysteine ligase: A6J80_04775.
2) gamma-L-Glutamyl-L-cysteine => Glutathione. ATP + gamma-L-Glutamyl-L-cysteine + Glycine <=> ADP + Orthophosphate + Glutathione (R00497, EC 6.3.2.3). Catalysed by glutathione synthase: A6J80_03120.

## Cobalamin biosynthesis, anaerobic, uroporphyrinogen III => sirohydrochlorin => cobyrinate a,c-diamide (module M00924, partly present)
1) Uroporphyrinogen III => Precorrin 2. Reaction R03194 (cobA), as in step 1 of module M00925.
2) Precorrin 2 => Sirohydrochlorin. Reaction R03947. No gene is listed for this step.
3) Sirohydrochlorin => Cobalt-sirohydrochlorin. Reaction R05807. No gene is listed for this step.
4) Cobalt-sirohydrochlorin => Cobalt-factor III. Cobalt-sirohydrochlorin + S-Adenosyl-L-methionine <=> Cobalt-factor III + S-Adenosyl-L-homocysteine (R05808, EC 2.1.1.151). Catalysed by precorrin-2/cobalt-factor-2 C20-methyltransferase: A6J80_00315.
5) Cobalt-factor III => Cobalt-precorrin 4. S-Adenosyl-L-methionine + Cobalt-factor III + Reduced acceptor <=> S-Adenosyl-L-homocysteine + Cobalt-precorrin 4 + Acceptor (R11580, EC 2.1.1.272). Catalysed by precorrin-3B C17-methyltransferase / cobalt-factor III methyltransferase: cobJ.
6) Cobalt-precorrin 4 => Cobalt-precorrin 5A. Cobalt-precorrin 4 + S-Adenosyl-L-methionine <=> Cobalt-precorrin 5A + S-Adenosyl-L-homocysteine (R05810, EC 2.1.1.271). Catalysed by precorrin-4/cobalt-precorrin-4 C11-methyltransferase: cobM.
7) Cobalt-precorrin 5A => Cobalt-precorrin 5B. Cobalt-precorrin 5A + H2O <=> Cobalt-precorrin 5B + Acetaldehyde (R07772, EC 3.7.1.12). Catalysed by cobalt-precorrin 5A hydrolase: A6J80_00295.
8) Cobalt-precorrin 5B => Cobalt-precorrin 6. Reaction R07773. No gene is listed for this step.
9) Cobalt-precorrin 6 => Cobalt-dihydro-precorrin 6. Cobalt-precorrin 6 + NADH + H+ <=> Cobalt-dihydro-precorrin 6 + NAD+ (R05812, EC 1.3.1.106). Catalysed by precorrin-6A/cobalt-precorrin-6A reductase: A6J80_00305.
10) Cobalt-dihydro-precorrin 6 => Cobalt-precorrin 7. Cobalt-dihydro-precorrin 6 + S-Adenosyl-L-methionine <=> Cobalt-precorrin 7 + S-Adenosyl-L-homocysteine + CO2 (R07774, EC 2.1.1.196). Catalysed by precorrin-6B C5,15-methyltransferase / cobalt-precorrin-6B C5,C15-methyltransferase: A6J80_00300.
11) Cobalt-precorrin 7 => Cobalt-precorrin 8. Cobalt-precorrin 7 + S-Adenosyl-L-methionine <=> Cobalt-precorrin 8 + S-Adenosyl-L-homocysteine (R07775, EC 2.1.1.289). Catalysed by precorrin-6B C5,15-methyltransferase / cobalt-precorrin-6B C5,C15-methyltransferase: A6J80_00300.
12) Cobalt-precorrin 8 <=> Cobyrinate (R05814, EC 5.4.99.60). Catalysed by precorrin-8X/cobalt-precorrin-8 methylmutase: A6J80_00320.
13) Cobyrinate => Cob(II)yrinate a,c diamide. Cobyrinate + 2 L-Glutamine + 2 ATP + 2 H2O <=> Cob(II)yrinate a,c diamide + 2 L-Glutamate + 2 ADP + 2 Orthophosphate (R05815, EC 6.3.5.11). Catalysed by cobyrinic acid a,c-diamide synthase: A6J80_00285.

## Heme biosynthesis, plants and bacteria, glutamate => heme (module M00121, partly present)
1) L-Glutamate => L-Glutamyl-tRNA(Glu). tRNA(Glu) + L-Glutamate + ATP <=> L-Glutamyl-tRNA(Glu) + Diphosphate + AMP (R05578, EC 6.1.1.17). Catalysed by glutamyl-tRNA synthetase: A6J80_04305, A6J80_13480.
2) L-Glutamyl-tRNA(Glu) => (S)-4-Amino-5-oxopentanoate. Reaction R04109. No gene is listed for this step.
3) (S)-4-Amino-5-oxopentanoate => 5-Aminolevulinate. Reaction R02272. No gene is listed for this step.
4) 5-Aminolevulinate => Porphobilinogen. 2 5-Aminolevulinate <=> Porphobilinogen + 2 H2O (R00036, EC 4.2.1.24). Catalysed by porphobilinogen synthase: A6J80_05925.
5) Porphobilinogen => Hydroxymethylbilane. 4 Porphobilinogen + H2O <=> Hydroxymethylbilane + 4 Ammonia (R00084, EC 2.5.1.61). Catalysed by hydroxymethylbilane synthase: A6J80_18330.
6) Hydroxymethylbilane => Uroporphyrinogen III. Hydroxymethylbilane <=> Uroporphyrinogen III + H2O (R03165, EC 4.2.1.75). Catalysed by uroporphyrinogen-III synthase: A6J80_07140.
7) Uroporphyrinogen III => Coproporphyrinogen III. Uroporphyrinogen III <=> Coproporphyrinogen III + 4 CO2 (R03197, EC 4.1.1.37). Catalysed by uroporphyrinogen decarboxylase: A6J80_18325.
8) Coproporphyrinogen III => Protoporphyrinogen IX. Coproporphyrinogen III + Oxygen <=> Protoporphyrinogen IX + 2 CO2 + 2 H2O (R03220, EC 1.3.3.3). Catalysed by coproporphyrinogen III oxidase: A6J80_05275. Alternatively: Coproporphyrinogen III + 2 S-Adenosyl-L-methionine <=> Protoporphyrinogen IX + 2 CO2 + 2 L-Methionine + 2 5'-Deoxyadenosine (R06895, EC 1.3.98.3). Catalysed by oxygen-independent coproporphyrinogen III oxidase: hemN (A6J80_05355).
9) Protoporphyrinogen IX => Protoporphyrin. Protoporphyrinogen IX + 3 Acceptor <=> Protoporphyrin + 3 Reduced acceptor (R12605, EC 1.3.99.-). Catalysed by protoporphyrinogen IX oxidase: A6J80_01845, hemJ (A6J80_09825).
10) Protoporphyrin => Heme. Protoporphyrin + Fe2+ <=> Heme + 2 H+ (R00310, EC 4.98.1.1). Catalysed by protoporphyrin/coproporphyrin ferrochelatase: A6J80_11615.
